One subsystem of AGORA2 Klebsiella pneumoniae VAKPC280, a genome-scale metabolic model of Klebsiella pneumoniae VAKPC280, version 2.01: 9 reactions and 18 genes.
Reactions are grouped by the subsystem they have in other AGORA2 strains.

reaction | equation | compartment | EC | gene rule | PMID
8-amino-7-oxononanoate synthase | L-alanine + H+ + Pimeloyl-CoA <=> 8-Amino-7-oxononanoate + CO2 + CoA | cytoplasm | 2.3.1.47 | HK41_RS06800 or WP_004151700.1 | -
adenosylmethionine-8-amino-7-oxononanoate transaminase | 8-Amino-7-oxononanoate + S-Adenosyl-L-methionine <=> S-Adenosyl-4-methylthio-2-oxobutanoate + 7,8-Diaminononanoate | cytoplasm | 2.6.1.62 | HK41_RS06790 | -
dethiobiotin synthase | ATP + CO2 + 7,8-Diaminononanoate => ADP + Dethiobiotin + 3 H+ + phosphate | cytoplasm | 6.3.3.3 | HK41_RS06810 or HK41_RS25490 | -
Biotin synthase | S-Adenosyl-L-methionine + Dethiobiotin + Sulfur => Biotin + 5-Deoxyadenosine + H+ + L-methionine | cytoplasm | 2.8.1.6 | HK41_RS06795 or WP_002895580.1 | -
Biotin-amide amidohydrolase | Biotin amide + H2O <=> Biotin + Ammonium | cytoplasm | - | HK41_RS22705 or HK41_RS06660 or WP_002883011.1 | -
Biotin sulfoxide reductase | d-biotin d-sulfoxide + H+ + NADH => Biotin + H2O + NAD+ | cytoplasm | 1.-.-.- | WP_004151652.1 or HK41_RS24960 or WP_004152428.1 or HK41_RS22835 | -
Biotin sulfoxide reductase | d-biotin d-sulfoxide + H+ + NADPH => Biotin + H2O + NADP+ | cytoplasm | 1.-.-.- | WP_004152428.1 or HK41_RS22835 or HK41_RS24960 or WP_004151652.1 | -
biotin-carboxyl-carrier-protein:carbon-dioxide ligase (ADP-forming) | Holocarboxylase (biotin covalent bound to Lys residue of apoC) + ATP + Bicarbonate => ADP + Carboxybiotin-carboxyl-carrier protein + H+ + phosphate | cytoplasm | - | (unknown gene and HK41_RS00670 and HK41_RS00665 and HK41_RS14955) or WP_004143002.1 | -
Biotinidase (Biotin) | Biocytin + H2O => Biotin + L-lysine | cytoplasm | 3.5.1.12 | HK41_RS22705 or HK41_RS06660 or WP_002883011.1 | -

Subsystem: Biotin metabolism